# Pinene, camphor and geraniol degradation - Rathayibacter toxicus 70137
KEGG pathway rtx00907
Organism: Rathayibacter toxicus 70137 (Prokaryotes > Bacteria > Actinomycetota > Rathayibacter)
The steps and any description are KEGG's general ones. This genome's genes are matched to them by orthology.
Class: Metabolism > Metabolism of terpenoids and polyketides

[Reactions]
- 7-Methyl-3-oxo-6-octenoyl-CoA => 5-Methylhex-4-enoyl-CoA. 7-Methyl-3-oxo-6-octenoyl-CoA + CoA <=> 5-Methylhex-4-enoyl-CoA + Acetyl-CoA (R08091, EC 2.3.1.16). Catalysed by acetyl-CoA acyltransferase: TI83_06315.
- 5-Methyl-3-oxo-4-hexenoyl-CoA => 3-Methylcrotonyl-CoA. 5-Methyl-3-oxo-4-hexenoyl-CoA + CoA <=> 3-Methylcrotonyl-CoA + Acetyl-CoA (R08095, EC 2.3.1.16). Catalysed by acetyl-CoA acyltransferase: TI83_06315.
